One subsystem of AGORA2 Brevibacillus agri 5 2, a genome-scale metabolic model of Brevibacillus agri 5 2, version 2.01: 180 reactions and 43 genes (part 1 of 2).

1. 14-methyl-hexa-decanoyl-ACP[acyl-carrier-protein] transferase, EC 2.3.1.180
   14-methyl-hexa-decanoyl-ACP + CoA ⇌ acyl carrier protein + fa12coa,Anteiso-C17:0 CoA Anteisoheptadecanoyl-CoA  (cytosol)
   Genes: g.240096.CDS.5028 or g.240096.CDS.5147 or g.240096.CDS.5009 or g.240096.CDS.5350 or g.240096.CDS.5242 or g.240096.CDS.5120 or g.240096.CDS.5335 or g.240096.CDS.4916 or g.240096.CDS.4963 or g.240096.CDS.5334 or g.240096.CDS.3574 or g.240096.CDS.5166 or g.240096.CDS.5466 or g.240096.CDS.5245 or g.240096.CDS.982 or g.240096.CDS.5425 or g.240096.CDS.5432 or g.240096.CDS.5374 or g.240096.CDS.4940

2. 2-methylbutanoyl-CoA[acyl-carrier-protein] transferase, EC 2.3.1.180
   2-methylbutanoyl-CoA(4-) + acyl carrier protein ⇌ 2-methylbutanoyl-ACP,2-methylbutyryl-ACP + CoA  (cytosol)
   Genes: g.240096.CDS.982 or g.240096.CDS.5425 or g.240096.CDS.5245 or g.240096.CDS.5466 or g.240096.CDS.5432 or g.240096.CDS.4940 or g.240096.CDS.5374 or g.240096.CDS.4963 or g.240096.CDS.5166 or g.240096.CDS.3574 or g.240096.CDS.5334 or g.240096.CDS.5120 or g.240096.CDS.4916 or g.240096.CDS.5335 or g.240096.CDS.5028 or g.240096.CDS.5147 or g.240096.CDS.5242 or g.240096.CDS.5350 or g.240096.CDS.5009

3. 12-methyl-tetra-decanoyl-ACP[acyl-carrier-protein] transferase, EC 2.3.1.180
   12-methyl-tetra-decanoyl-ACP + CoA ⇌ acyl carrier protein + fa4coa,Anteiso-C15:0 CoA Anteisopentadecanoyl-CoA  (cytosol)
   Genes: g.240096.CDS.4916 or g.240096.CDS.5335 or g.240096.CDS.5120 or g.240096.CDS.5242 or g.240096.CDS.5350 or g.240096.CDS.5009 or g.240096.CDS.5147 or g.240096.CDS.5028 or g.240096.CDS.5374 or g.240096.CDS.4940 or g.240096.CDS.5432 or g.240096.CDS.982 or g.240096.CDS.5425 or g.240096.CDS.5466 or g.240096.CDS.5245 or g.240096.CDS.5166 or g.240096.CDS.3574 or g.240096.CDS.5334 or g.240096.CDS.4963

4. 2-methylpropionyl-CoA[acyl-carrier-protein] transferase, EC 2.3.1.180
   acyl carrier protein + isobutyryl-CoA(4-) ⇌ 2-methylpropionyl-ACP,isobutyryl-ACP + CoA  (cytosol)
   Genes: g.240096.CDS.4963 or g.240096.CDS.3574 or g.240096.CDS.5166 or g.240096.CDS.5334 or g.240096.CDS.5425 or g.240096.CDS.982 or g.240096.CDS.5245 or g.240096.CDS.5466 or g.240096.CDS.5432 or g.240096.CDS.4940 or g.240096.CDS.5374 or g.240096.CDS.5028 or g.240096.CDS.5147 or g.240096.CDS.5242 or g.240096.CDS.5350 or g.240096.CDS.5009 or g.240096.CDS.5120 or g.240096.CDS.4916 or g.240096.CDS.5335

5. 14-methyl-pentadecanoyl-ACP[acyl-carrier-protein] transferase, EC 2.3.1.180
   14-methyl-pentadecanoyl-ACP + CoA ⇌ acyl carrier protein + fa6coa,Iso-C16:0 CoA Isohexadecanoyl-CoA  (cytosol)
   Genes: g.240096.CDS.5120 or g.240096.CDS.4916 or g.240096.CDS.5335 or g.240096.CDS.5147 or g.240096.CDS.5028 or g.240096.CDS.5350 or g.240096.CDS.5242 or g.240096.CDS.5009 or g.240096.CDS.5425 or g.240096.CDS.982 or g.240096.CDS.5245 or g.240096.CDS.5466 or g.240096.CDS.4940 or g.240096.CDS.5374 or g.240096.CDS.5432 or g.240096.CDS.4963 or g.240096.CDS.5166 or g.240096.CDS.3574 or g.240096.CDS.5334

6. 15-methyl-hexa-decanoyl-ACP[acyl-carrier-protein] transferase, EC 2.3.1.180
   15-methyl-hexa-decanoyl-ACP + CoA ⇌ acyl carrier protein + fa11coa, Iso-C17:0 CoA Isoheptadecanoyl-CoA  (cytosol)
   Genes: g.240096.CDS.4963 or g.240096.CDS.3574 or g.240096.CDS.5166 or g.240096.CDS.5334 or g.240096.CDS.5425 or g.240096.CDS.982 or g.240096.CDS.5466 or g.240096.CDS.5245 or g.240096.CDS.4940 or g.240096.CDS.5374 or g.240096.CDS.5432 or g.240096.CDS.5147 or g.240096.CDS.5028 or g.240096.CDS.5350 or g.240096.CDS.5242 or g.240096.CDS.5009 or g.240096.CDS.5120 or g.240096.CDS.4916 or g.240096.CDS.5335

7. 13-methyl-tetra-decanoyl-ACP[acyl-carrier-protein] transferase, EC 2.3.1.180
   13-methyl-tetra-decanoyl-ACP + CoA ⇌ acyl carrier protein + fa3coa,Iso-C15:0 CoA Isopentadecanoyl-CoA  (cytosol)
   Genes: g.240096.CDS.5334 or g.240096.CDS.5166 or g.240096.CDS.3574 or g.240096.CDS.4963 or g.240096.CDS.4940 or g.240096.CDS.5374 or g.240096.CDS.5432 or g.240096.CDS.5466 or g.240096.CDS.5245 or g.240096.CDS.982 or g.240096.CDS.5425 or g.240096.CDS.5009 or g.240096.CDS.5242 or g.240096.CDS.5350 or g.240096.CDS.5147 or g.240096.CDS.5028 or g.240096.CDS.5335 or g.240096.CDS.4916 or g.240096.CDS.5120

8. 12-methyl-tridecanoyl-ACP[acyl-carrier-protein] transferase, EC 2.3.1.180
   12-methyl-tridecanoyl-ACP + CoA ⇌ acyl carrier protein + fa1coa,Iso-C14:0 CoA Isotetradecanoyl-CoA  (cytosol)
   Genes: g.240096.CDS.5466 or g.240096.CDS.5245 or g.240096.CDS.5425 or g.240096.CDS.982 or g.240096.CDS.4940 or g.240096.CDS.5374 or g.240096.CDS.5432 or g.240096.CDS.4963 or g.240096.CDS.5334 or g.240096.CDS.5166 or g.240096.CDS.3574 or g.240096.CDS.5120 or g.240096.CDS.5335 or g.240096.CDS.4916 or g.240096.CDS.5147 or g.240096.CDS.5028 or g.240096.CDS.5009 or g.240096.CDS.5242 or g.240096.CDS.5350

9. 3-methylbutanoyl-CoA[acyl-carrier-protein] transferase, EC 2.3.1.180
   acyl carrier protein + Isovaleryl-CoA ⇌ 3-methylbutanoyl-ACP,isovaleryl-ACP + CoA  (cytosol)
   Genes: g.240096.CDS.5335 or g.240096.CDS.4916 or g.240096.CDS.5120 or g.240096.CDS.5009 or g.240096.CDS.5350 or g.240096.CDS.5242 or g.240096.CDS.5147 or g.240096.CDS.5028 or g.240096.CDS.4940 or g.240096.CDS.5374 or g.240096.CDS.5432 or g.240096.CDS.5466 or g.240096.CDS.5245 or g.240096.CDS.982 or g.240096.CDS.5425 or g.240096.CDS.5334 or g.240096.CDS.5166 or g.240096.CDS.3574 or g.240096.CDS.4963

10. hexadecanoyl-ACP[acyl-carrier-protein] transferase, EC 2.3.1.180
   CoA + Palmitoyl-ACP (n-C16:0ACP) ⇌ acyl carrier protein + Palmitoyl-CoA (n-C16:0CoA)  (cytosol)
   Genes: g.240096.CDS.4963 or g.240096.CDS.5334 or g.240096.CDS.5166 or g.240096.CDS.3574 or g.240096.CDS.5466 or g.240096.CDS.5245 or g.240096.CDS.982 or g.240096.CDS.5425 or g.240096.CDS.4940 or g.240096.CDS.5374 or g.240096.CDS.5432 or g.240096.CDS.5147 or g.240096.CDS.5028 or g.240096.CDS.5009 or g.240096.CDS.5242 or g.240096.CDS.5350 or g.240096.CDS.5120 or g.240096.CDS.5335 or g.240096.CDS.4916

11. stearyl-ACP[acyl-carrier-protein] transferase, EC 2.3.1.180
   CoA + Octadecanoyl-ACP (n-C18:0ACP) ⇌ acyl carrier protein + Stearoyl-CoA (n-C18:0CoA)  (cytosol)
   Genes: g.240096.CDS.4940 or g.240096.CDS.5374 or g.240096.CDS.5432 or g.240096.CDS.5425 or g.240096.CDS.982 or g.240096.CDS.5245 or g.240096.CDS.5466 or g.240096.CDS.3574 or g.240096.CDS.5166 or g.240096.CDS.5334 or g.240096.CDS.4963 or g.240096.CDS.4916 or g.240096.CDS.5335 or g.240096.CDS.5120 or g.240096.CDS.5350 or g.240096.CDS.5242 or g.240096.CDS.5009 or g.240096.CDS.5147 or g.240096.CDS.5028

12. tetradecanoyl-ACP[acyl-carrier-protein] transferase, EC 2.3.1.180
   CoA + Myristoyl-ACP (n-C14:0ACP) ⇌ acyl carrier protein + Tetradecanoyl-CoA (n-C14:0CoA)  (cytosol)
   Genes: g.240096.CDS.5009 or g.240096.CDS.5350 or g.240096.CDS.5242 or g.240096.CDS.5028 or g.240096.CDS.5147 or g.240096.CDS.5335 or g.240096.CDS.4916 or g.240096.CDS.5120 or g.240096.CDS.5334 or g.240096.CDS.5166 or g.240096.CDS.3574 or g.240096.CDS.4963 or g.240096.CDS.5432 or g.240096.CDS.5374 or g.240096.CDS.4940 or g.240096.CDS.5245 or g.240096.CDS.5466 or g.240096.CDS.5425 or g.240096.CDS.982

13. myristoyl-1-acylglycerol-3-phosphate O-acyltransferase, EC 2.3.1.51
   1-tetradecanoyl-sn-glycerol 3-phosphate + Tetradecanoyl-CoA (n-C14:0CoA) → CoA + 1,2-ditetradecanoyl-sn-glycerol 3-phosphate  (cytosol)
   Genes: g.240096.CDS.648

14. CDP-diacylglycerol synthetase (n-C14:0), EC 2.7.7.41
   CTP + H+ + 1,2-ditetradecanoyl-sn-glycerol 3-phosphate → CDP-1,2-ditetradecanoylglycerol + Diphosphate  (cytosol)
   Genes: g.240096.CDS.3123

15. Phosphatidylglycerol synthase (n-C14:0), EC 2.7.8.5
   CDP-1,2-ditetradecanoylglycerol + Glycerol 3-phosphate → CMP + H+ + Phosphatidylglycerophosphate (ditetradecanoyl, n-C14:0)  (cytosol)
   Genes: g.240096.CDS.2528 or g.240096.CDS.882

16. Phosphatidylserine syntase (n-C14:0), EC 2.7.8.8
   CDP-1,2-ditetradecanoylglycerol + L-serine → CMP + H+ + phosphatidylserine (ditetradecanoyl, n-C14:0)  (cytosol)
   Genes: g.240096.CDS.2480

17. Phosphatidylserine decarboxylase (n-C14:0), EC 4.1.1.65
   H+ + phosphatidylserine (ditetradecanoyl, n-C14:0) → CO2 + phosphatidylethanolamine (ditetradecanoyl, n-C14:0)  (cytosol)
   Genes: g.240096.CDS.4491

18. stearoyl-1-acylglycerol-3-phosphate O-acyltransferase, EC 2.3.1.51
   1-octadecanoyl-sn-glycerol 3-phosphate + Stearoyl-CoA (n-C18:0CoA) → CoA + 1,2-dioctadecanoyl-sn-glycerol 3-phosphate  (cytosol)
   Genes: g.240096.CDS.648

19. CDP-diacylglycerol synthetase (n-C18:0), EC 2.7.7.41
   CTP + H+ + 1,2-dioctadecanoyl-sn-glycerol 3-phosphate → CDP-1,2-dioctadecanoylglycerol + Diphosphate  (cytosol)
   Genes: g.240096.CDS.3123

20. Phosphatidylglycerol synthase (n-C18:0), EC 2.7.8.5
   CDP-1,2-dioctadecanoylglycerol + Glycerol 3-phosphate → CMP + H+ + Phosphatidylglycerophosphate (dioctadecanoyl, n-C18:0)  (cytosol)
   Genes: g.240096.CDS.882 or g.240096.CDS.2528

21. phosphatidylglycerol phosphate phosphatase (n-C18:0), EC 3.1.3.27
   H2O + Phosphatidylglycerophosphate (dioctadecanoyl, n-C18:0) → Phosphatidylglycerol (dioctadecanoyl, n-C18:0) + phosphate  (cytosol)

22. stearoyl-cardiolipin synthase, EC 2.7.8.-
   2 Phosphatidylglycerol (dioctadecanoyl, n-C18:0) ⇌ cardiolipin (tetraoctadecanoyl, n-C18:0) + Glycerol  (cytosol)
   Genes: g.240096.CDS.501

23. myristoyl-cardiolipin synthase, EC 2.7.8.-
   2 Phosphatidylglycerol (ditetradecanoyl, n-C14:0) ⇌ cardiolipin (tetratetradecanoyl, n-C14:0) + Glycerol  (cytosol)
   Genes: g.240096.CDS.501

24. palmitoyl-cardiolipin synthase, EC 2.7.8.-
   2 Phosphatidylglycerol (dihexadecanoyl, n-C16:0) ⇌ cardiolipin (tetrahexadecanoyl, n-C16:0) + Glycerol  (cytosol)
   Genes: g.240096.CDS.501

25. anteisopentadecanoyl-cardiolipin synthase, EC 2.7.8.-
   2 Phosphatidylglycerol (12-methyl-tetradecanoyl, anteiso-C15) ⇌ cardiolipin (12-methyl-tetradecanoyl, anteiso-C15) + Glycerol  (cytosol)
   Genes: g.240096.CDS.501

26. anteisoheptadecanoyl-cardiolipin synthase, EC 2.7.8.-
   2 Phosphatidylglycerol (14-methyl-hexadecanoyl, anteiso-C17) ⇌ cardiolipin (14-methyl-hexadecanoyl, anteiso-C17) + Glycerol  (cytosol)
   Genes: g.240096.CDS.501

27. isotetradecanoyl-cardiolipin synthase, EC 2.7.8.-
   2 Phosphatidylglycerol (12-methyltridecanoyl, iso-C14) ⇌ cardiolipin (12-methyl-tridecanoyl, iso-C14) + Glycerol  (cytosol)
   Genes: g.240096.CDS.501

28. isopentadecanoyl-cardiolipin synthase, EC 2.7.8.-
   2 Phosphatidylglycerol (13-methyltetradecanoyl, iso-C15) ⇌ cardiolipin (13-methyl-tetradecanoyl, iso-C15) + Glycerol  (cytosol)
   Genes: g.240096.CDS.501

29. isohexadecanoyl-cardiolipin synthase, EC 2.7.8.-
   2 Phosphatidylglycerol (14-methylpentadecanoyl, iso-C16) ⇌ cardiolipin (14-methyl-pentadecanoyl, iso-C16) + Glycerol  (cytosol)
   Genes: g.240096.CDS.501

30. isoheptadecanoyl-cardiolipin synthase, EC 2.7.8.-
   2 Phosphatidylglycerol (15-methyl-hexadecanoyl, iso-C17) ⇌ cardiolipin (15-methyl-hexadecanoyl, iso-C17) + Glycerol  (cytosol)
   Genes: g.240096.CDS.501

31. Glycerol Kinase, EC 2.7.1.30
   ATP + Glycerol → ADP + Glycerol 3-phosphate + H+  (cytosol)
   Genes: g.240096.CDS.4695

32. glycerol-3-phosphate acyltransferase (C12:0), EC 2.3.1.15
   Dodecanoyl-ACP (n-C12:0ACP) + Glycerol 3-phosphate → 1-acyl-sn-glycerol 3-phosphate(2-) + acyl carrier protein  (cytosol)
   Genes: (g.240096.CDS.3189 or g.240096.CDS.3350) and g.240096.CDS.778

33. 1-tetradecanoyl-sn-glycerol 3-phosphate O-acyltransferase (n-C12:0), EC 2.3.1.51
   1-acyl-sn-glycerol 3-phosphate(2-) + Dodecanoyl-ACP (n-C12:0ACP) → acyl carrier protein + 1,2-didodecanoyl-sn-glycerol 3-phosphate  (cytosol)
   Genes: g.240096.CDS.648

34. CDP-diacylglycerol synthetase (n-C12:0), EC 2.7.7.41
   CTP + H+ + 1,2-didodecanoyl-sn-glycerol 3-phosphate → CDP-1,2-didodecanoylglycerol + Diphosphate  (cytosol)
   Genes: g.240096.CDS.3123

35. Phosphatidylglycerol synthase (n-C12:0), EC 2.7.8.5
   CDP-1,2-didodecanoylglycerol + Glycerol 3-phosphate → CMP + H+ + Phosphatidylglycerophosphate (didodecanoyl, n-C12:0)  (cytosol)
   Genes: g.240096.CDS.2528 or g.240096.CDS.882

36. Phosphatidylserine syntase (n-C12:0), EC 2.7.8.8
   CDP-1,2-didodecanoylglycerol + L-serine → CMP + H+ + phosphatidylserine (didodecanoyl, n-C12:0)  (cytosol)
   Genes: g.240096.CDS.2480

37. Phosphatidylserine decarboxylase (n-C12:0), EC 4.1.1.65
   H+ + phosphatidylserine (didodecanoyl, n-C12:0) → CO2 + phosphatidylethanolamine (didodecanoyl, n-C12:0)  (cytosol)
   Genes: g.240096.CDS.4491

38. Lysophospholipase L1 (2-acylglycerophosphotidate, n-C12:0), EC 3.1.1.5
   1-acyl-sn-glycerol 3-phosphate(2-) + H2O → laurate + Glycerol 3-phosphate + H+  (cytosol)
   Genes: g.240096.CDS.2930

39. glycerol-3-phosphate acyltransferase (C14:0), EC 2.3.1.15
   Glycerol 3-phosphate + Myristoyl-ACP (n-C14:0ACP) → 1-tetradecanoyl-sn-glycerol 3-phosphate + acyl carrier protein  (cytosol)
   Genes: g.240096.CDS.778 and (g.240096.CDS.3350 or g.240096.CDS.3189)

40. 1-tetradecanoyl-sn-glycerol 3-phosphate O-acyltransferase (n-C14:0), EC 2.3.1.51
   1-tetradecanoyl-sn-glycerol 3-phosphate + Myristoyl-ACP (n-C14:0ACP) → acyl carrier protein + 1,2-ditetradecanoyl-sn-glycerol 3-phosphate  (cytosol)
   Genes: g.240096.CDS.648

41. Lysophospholipase L1 (2-acylglycerophosphotidate, n-C14:0), EC 3.1.1.5
   1-tetradecanoyl-sn-glycerol 3-phosphate + H2O → Glycerol 3-phosphate + H+ + tetradecanoate (n-C14:0)  (cytosol)
   Genes: g.240096.CDS.2930

42. glycerol-3-phosphate acyltransferase (C14:1), EC 2.3.1.15
   Glycerol 3-phosphate + cis-tetradec-7-enoyl-[acyl-carrier protein] (n-C14:1) → 1-tetradec-7-enoyl-sn-glycerol 3-phosphate + acyl carrier protein  (cytosol)
   Genes: (g.240096.CDS.3189 or g.240096.CDS.3350) and g.240096.CDS.778

43. 1-tetradec-7-enoyl-sn-glycerol 3-phosphate O-acyltransferase (n-C14:1), EC 2.3.1.51
   1-tetradec-7-enoyl-sn-glycerol 3-phosphate + cis-tetradec-7-enoyl-[acyl-carrier protein] (n-C14:1) → acyl carrier protein + 1,2-ditetradec-7-enoyl-sn-glycerol 3-phosphate  (cytosol)
   Genes: g.240096.CDS.648

44. CDP-diacylglycerol synthetase (n-C14:1), EC 2.7.7.41
   CTP + H+ + 1,2-ditetradec-7-enoyl-sn-glycerol 3-phosphate → CDP-1,2-ditetradec-7-enoylglycerol + Diphosphate  (cytosol)
   Genes: g.240096.CDS.3123

45. Phosphatidylglycerol synthase (n-C14:1), EC 2.7.8.5
   CDP-1,2-ditetradec-7-enoylglycerol + Glycerol 3-phosphate → CMP + H+ + Phosphatidylglycerophosphate (ditetradec-7-enoyl, n-C14:1)  (cytosol)
   Genes: g.240096.CDS.2528 or g.240096.CDS.882

46. Phosphatidylserine syntase (n-C14:1), EC 2.7.8.8
   CDP-1,2-ditetradec-7-enoylglycerol + L-serine → CMP + H+ + phosphatidylserine (ditetradec-7-enoyl, n-C14:1)  (cytosol)
   Genes: g.240096.CDS.2480

47. Phosphatidylserine decarboxylase (n-C14:1), EC 4.1.1.65
   H+ + phosphatidylserine (ditetradec-7-enoyl, n-C14:1) → CO2 + phosphatidylethanolamine (ditetradec-7-enoyl, n-C14:1)  (cytosol)
   Genes: g.240096.CDS.4491

48. Lysophospholipase L1 (2-acylglycerophosphotidate, n-C14:1), EC 3.1.1.5
   1-tetradec-7-enoyl-sn-glycerol 3-phosphate + H2O → Glycerol 3-phosphate + H+ + tetradecenoate (n-C14:1)  (cytosol)
   Genes: g.240096.CDS.2930

49. glycerol-3-phosphate acyltransferase (C16:0), EC 2.3.1.15
   Glycerol 3-phosphate + Palmitoyl-ACP (n-C16:0ACP) → 1-hexadecanoyl-sn-glycerol 3-phosphate + acyl carrier protein  (cytosol)
   Genes: g.240096.CDS.778 and (g.240096.CDS.3189 or g.240096.CDS.3350)

50. palmitoyl-1-acylglycerol-3-phosphate O-acyltransferase, EC 2.3.1.51
   1-hexadecanoyl-sn-glycerol 3-phosphate + Palmitoyl-CoA (n-C16:0CoA) → CoA + 1,2-dihexadecanoyl-sn-glycerol 3-phosphate  (cytosol)
   Genes: g.240096.CDS.648

51. CDP-diacylglycerol synthetase (n-C16:0), EC 2.7.7.41
   CTP + H+ + 1,2-dihexadecanoyl-sn-glycerol 3-phosphate → CDP-1,2-dihexadecanoylglycerol + Diphosphate  (cytosol)
   Genes: g.240096.CDS.3123

52. Phosphatidylglycerol synthase (n-C16:0), EC 2.7.8.5
   CDP-1,2-dihexadecanoylglycerol + Glycerol 3-phosphate → CMP + H+ + Phosphatidylglycerophosphate (dihexadecanoyl, n-C16:0)  (cytosol)
   Genes: g.240096.CDS.882 or g.240096.CDS.2528

53. Phosphatidylserine syntase (n-C16:0), EC 2.7.8.8
   CDP-1,2-dihexadecanoylglycerol + L-serine → CMP + H+ + phosphatidylserine (dihexadecanoyl, n-C16:0)  (cytosol)
   Genes: g.240096.CDS.2480

54. Phosphatidylserine decarboxylase (n-C16:0), EC 4.1.1.65
   H+ + phosphatidylserine (dihexadecanoyl, n-C16:0) → CO2 + phosphatidylethanolamine (dihexadecanoyl, n-C16:0)  (cytosol)
   Genes: g.240096.CDS.4491

55. 1-hexadecanoyl-sn-glycerol 3-phosphate O-acyltransferase (n-C16:0), EC 2.3.1.51
   1-hexadecanoyl-sn-glycerol 3-phosphate + Palmitoyl-ACP (n-C16:0ACP) → acyl carrier protein + 1,2-dihexadecanoyl-sn-glycerol 3-phosphate  (cytosol)
   Genes: g.240096.CDS.648

56. Lysophospholipase L1 (2-acylglycerophosphotidate, n-C16:0), EC 3.1.1.5
   1-hexadecanoyl-sn-glycerol 3-phosphate + H2O → Glycerol 3-phosphate + H+ + Hexadecanoate (n-C16:0)  (cytosol)
   Genes: g.240096.CDS.2930

57. glycerol-3-phosphate acyltransferase (C16:1), EC 2.3.1.15
   Glycerol 3-phosphate + cis-hexadec-9-enoyl-[acyl-carrier protein] (n-C16:1) → 1-hexadec-9-enoyl-sn-glycerol 3-phosphate + acyl carrier protein  (cytosol)
   Genes: (g.240096.CDS.3350 or g.240096.CDS.3189) and g.240096.CDS.778

58. 1-hexadec-7-enoyl-sn-glycerol 3-phosphate O-acyltransferase (n-C16:1), EC 2.3.1.51
   1-hexadec-9-enoyl-sn-glycerol 3-phosphate + cis-hexadec-9-enoyl-[acyl-carrier protein] (n-C16:1) → acyl carrier protein + 1,2-dihexadec-9-enoyl-sn-glycerol 3-phosphate  (cytosol)
   Genes: g.240096.CDS.648

59. CDP-diacylglycerol synthetase (n-C16:1), EC 2.7.7.41
   CTP + H+ + 1,2-dihexadec-9-enoyl-sn-glycerol 3-phosphate → CDP-1,2-dihexadec-9-enoylglycerol + Diphosphate  (cytosol)
   Genes: g.240096.CDS.3123

60. Phosphatidylglycerol synthase (n-C16:1), EC 2.7.8.5
   CDP-1,2-dihexadec-9-enoylglycerol + Glycerol 3-phosphate → CMP + H+ + Phosphatidylglycerophosphate (dihexadec-9-enoyl, n-C16:1)  (cytosol)
   Genes: g.240096.CDS.882 or g.240096.CDS.2528

61. Phosphatidylserine syntase (n-C16:1), EC 2.7.8.8
   CDP-1,2-dihexadec-9-enoylglycerol + L-serine → CMP + H+ + phosphatidylserine (dihexadec-9-enoyl, n-C16:1)  (cytosol)
   Genes: g.240096.CDS.2480

62. Phosphatidylserine decarboxylase (n-C16:1), EC 4.1.1.65
   H+ + phosphatidylserine (dihexadec-9-enoyl, n-C16:1) → CO2 + phosphatidylethanolamine (dihexadec-9enoyl, n-C16:1)  (cytosol)
   Genes: g.240096.CDS.4491

63. Lysophospholipase L1 (2-acylglycerophosphotidate, n-C16:1), EC 3.1.1.5
   1-hexadec-9-enoyl-sn-glycerol 3-phosphate + H2O → Glycerol 3-phosphate + H+ + Hexadecenoate (n-C16:1)  (cytosol)
   Genes: g.240096.CDS.2930

64. glycerol-3-phosphate acyltransferase (C18:0), EC 2.3.1.15
   Glycerol 3-phosphate + Octadecanoyl-ACP (n-C18:0ACP) → 1-octadecanoyl-sn-glycerol 3-phosphate + acyl carrier protein  (cytosol)
   Genes: (g.240096.CDS.3350 or g.240096.CDS.3189) and g.240096.CDS.778

65. 1-octadecanoyl-sn-glycerol 3-phosphate O-acyltransferase (n-C18:0), EC 2.3.1.51
   1-octadecanoyl-sn-glycerol 3-phosphate + Octadecanoyl-ACP (n-C18:0ACP) → acyl carrier protein + 1,2-dioctadecanoyl-sn-glycerol 3-phosphate  (cytosol)
   Genes: g.240096.CDS.648

66. Lysophospholipase L1 (2-acylglycerophosphotidate, n-C18:0), EC 3.1.1.5
   1-octadecanoyl-sn-glycerol 3-phosphate + H2O → Glycerol 3-phosphate + H+ + octadecanoate (n-C18:0)  (cytosol)
   Genes: g.240096.CDS.2930

67. glycerol-3-phosphate acyltransferase (C18:1), EC 2.3.1.15
   Glycerol 3-phosphate + cis-octadec-11-enoyl-[acyl-carrier protein] (n-C18:1) → 1-octadec-11-enoyl-sn-glycerol 3-phosphate + acyl carrier protein  (cytosol)
   Genes: g.240096.CDS.778 and (g.240096.CDS.3350 or g.240096.CDS.3189)

68. 1-octadec-7-enoyl-sn-glycerol 3-phosphate O-acyltransferase (n-C18:1), EC 2.3.1.51
   1-octadec-11-enoyl-sn-glycerol 3-phosphate + cis-octadec-11-enoyl-[acyl-carrier protein] (n-C18:1) → acyl carrier protein + 1,2-dioctadec-11-enoyl-sn-glycerol 3-phosphate  (cytosol)
   Genes: g.240096.CDS.648

69. CDP-diacylglycerol synthetase (n-C18:1), EC 2.7.7.41
   CTP + H+ + 1,2-dioctadec-11-enoyl-sn-glycerol 3-phosphate → CDP-1,2-dioctadec-11-enoylglycerol + Diphosphate  (cytosol)
   Genes: g.240096.CDS.3123

70. Phosphatidylglycerol synthase (n-C18:1), EC 2.7.8.5
   CDP-1,2-dioctadec-11-enoylglycerol + Glycerol 3-phosphate → CMP + H+ + Phosphatidylglycerophosphate (dioctadec-11-enoyl, n-C18:1)  (cytosol)
   Genes: g.240096.CDS.882 or g.240096.CDS.2528

71. Phosphatidylserine syntase (n-C18:1), EC 2.7.8.8
   CDP-1,2-dioctadec-11-enoylglycerol + L-serine → CMP + H+ + phosphatidylserine (dioctadec-11-enoyl, n-C18:1)  (cytosol)
   Genes: g.240096.CDS.2480

72. Phosphatidylserine decarboxylase (n-C18:1), EC 4.1.1.65
   H+ + phosphatidylserine (dioctadec-11-enoyl, n-C18:1) → CO2 + phosphatidylethanolamine (dioctadec-11-enoyl, n-C18:1)  (cytosol)
   Genes: g.240096.CDS.4491

73. Lysophospholipase L1 (2-acylglycerophosphotidate, n-C18:1), EC 3.1.1.5
   1-octadec-11-enoyl-sn-glycerol 3-phosphate + H2O → Glycerol 3-phosphate + H+ + octadecenoate (n-C18:1)  (cytosol)
   Genes: g.240096.CDS.2930

74. anteisopentadecanoyl-glycerol-3-phosphate O-acyltransferase, EC 2.3.1.15
   fa4coa,Anteiso-C15:0 CoA Anteisopentadecanoyl-CoA + Glycerol 3-phosphate + H+ → 1-anteisopentadecanoyl-sn-glycerol 3-phosphate (12-methyl-tetradecanoyl, anteiso-C15) + CoA  (cytosol)
   Genes: (g.240096.CDS.3350 or g.240096.CDS.3189) and g.240096.CDS.778

75. anteisopentadecanoyl-1-acylglycerol-3-phosphate O-acyltransferase, EC 2.3.1.51
   1-anteisopentadecanoyl-sn-glycerol 3-phosphate (12-methyl-tetradecanoyl, anteiso-C15) + fa4coa,Anteiso-C15:0 CoA Anteisopentadecanoyl-CoA → CoA + H+ + 1,2-dianteisopentadecanoyl-sn-glycerol 3-phosphate (12-methyl-tetradecanoyl, anteiso-C15)  (cytosol)
   Genes: g.240096.CDS.648

76. anteisopentadecanoyl-phosphatidate cytidylyltransferase, EC 2.7.7.41
   CTP + H+ + 1,2-dianteisopentadecanoyl-sn-glycerol 3-phosphate (12-methyl-tetradecanoyl, anteiso-C15) → CDP-1,2-dianteisopentadecanoylglycerol (12-methyl-tetradecanoyl, anteiso-C15) + Diphosphate  (cytosol)
   Genes: g.240096.CDS.3123

77. anteisopentadecanoyl-CDPdiacylglycerolsn-glycerol-3-phosphate 3-phosphatidyltransferase, EC 2.7.8.5
   CDP-1,2-dianteisopentadecanoylglycerol (12-methyl-tetradecanoyl, anteiso-C15) + Glycerol 3-phosphate → CMP + H+ + Phosphatidylglycerophosphate (12-methyl-tetradecanoyl, anteiso-C15)  (cytosol)
   Genes: g.240096.CDS.882 or g.240096.CDS.2528

78. anteisopentadecanoyl-CDPdiacylglycerol-serine O-phosphatidyltransferase, EC 2.7.8.8
   CDP-1,2-dianteisopentadecanoylglycerol (12-methyl-tetradecanoyl, anteiso-C15) + L-serine → CMP + H+ + Phosphatidylserine (12-methyl-tetradecanoyl, anteiso-C15)  (cytosol)
   Genes: g.240096.CDS.2480

79. anteisopentadecanoyl-phosphatidylserine decarboxylase, EC 4.1.1.65
   H+ + Phosphatidylserine (12-methyl-tetradecanoyl, anteiso-C15) → CO2 + Phosphatidylethanolamine (12-methyl-tetradecanoyl, anteiso-C15)  (cytosol)
   Genes: g.240096.CDS.4491

80. anteisoheptadecanoyl-glycerol-3-phosphate O-acyltransferase, EC 2.3.1.15
   fa12coa,Anteiso-C17:0 CoA Anteisoheptadecanoyl-CoA + Glycerol 3-phosphate → 1-anteisoheptadecanoyl-sn-glycerol 3-phosphate (14-methyl-hexadecanoyl, anteiso-C17) + CoA  (cytosol)
   Genes: g.240096.CDS.778 and (g.240096.CDS.3350 or g.240096.CDS.3189)

81. anteisoheptadecanoyl-1-acylglycerol-3-phosphate O-acyltransferase, EC 2.3.1.51
   1-anteisoheptadecanoyl-sn-glycerol 3-phosphate (14-methyl-hexadecanoyl, anteiso-C17) + fa12coa,Anteiso-C17:0 CoA Anteisoheptadecanoyl-CoA → CoA + 1,2-dianteisoheptadecanoyl-sn-glycerol 3-phosphate (14-methyl-hexadecanoyl, anteiso-C17)  (cytosol)
   Genes: g.240096.CDS.648

82. anteisoheptadecanoyl-phosphatidate cytidylyltransferase, EC 2.7.7.41
   CTP + H+ + 1,2-dianteisoheptadecanoyl-sn-glycerol 3-phosphate (14-methyl-hexadecanoyl, anteiso-C17) → CDP-1,2-dianteisoheptadecanoylglycerol (14-methyl-hexadecanoyl, anteiso-C17) + Diphosphate  (cytosol)
   Genes: g.240096.CDS.3123

Subsystem: Glycerophospholipid metabolism